GLYCOLYSIS/GLUCONEOGENESIS in an organism or community that the file does not name
Subsystem of reduced_model_S3 (LewisLabUCSD/iCHO3K), a genome-scale metabolic model of an organism or community that the file does not name. It holds 40 reactions and 84 genes.

1. alcohol dehydrogenase, reversible rxn (ethanol -> acetaldehyde)
   NAD+ + ethanol -> H+ + NADH + acetaldehyde  (cytosol)
   Genes: LOC100756617 or Adh7 or LOC100760081 or LOC100767061 or LOC100767633 or Adh5 or LOC100773005 or LOC100766767

2. aldehyde dehydrogenase (acetaldehyde, NAD), EC 1.2.1.3, 1.2.1.5
   h2o + NAD+ + acetaldehyde -> 2 H+ + NADH + acetate  (cytosol)
   Genes: LOC100755596 or LOC100757371 or Aldh3b2 or Aldh7a1 or LOC100757658 or Aldh9a1 or LOC100756470 or LOC100761706 or Aldh1a2 or Aldh1a3 or LOC100768367 or LOC100768654 or Aldh16a1

3. acetyl-CoA synthetase, EC 6.2.1.1
   atp c10h12n5o13p3 + acetate + CoA -> amp c10h12n5o7p + diphosphate + acetyl-coa  (cytosol)
   Genes: Acss2

4. aldehyde dehydrogenase (acetaldehyde, NADP), EC 1.2.1.-, 1.2.1.4, 1.2.1.5
   h2o + NADP+ + acetaldehyde -> 2 H+ + acetate + NADPH  (cytosol)
   Genes: Aldh1a2 or LOC100757371 or Aldh3b2 or LOC100756470 or Aldh16a1

5. aldehyde dehydrogenase (acetylaldehyde, NAD), mitochondrial, EC 1.2.1.3, 1.2.1.5
   h2o + NAD+ + acetaldehyde -> 2 H+ + NADH + acetate  (mitochondrion)
   Genes: Aldh1b1 or Aldh2

6. catalase A, peroxisomal (ethanol), EC 1.11.1.6
   hydrogen peroxide + ethanol -> 2 h2o + acetaldehyde  (peroxisome)
   Genes: Cat

7. glyceraldehyde-3-phosphate dehydrogenase, EC 1.2.1.12, 1.2.1.59
   NAD+ + phosphate + glyceraldehyde 3-phosphate <-> H+ + NADH + 3-phospho-d-glyceroyl phosphate  (cytosol)
   Genes: Gapdh or Gapdhs or LOC100759100

8. acylphosphatase, EC 3.6.1.7
   h2o + 3-phospho-d-glyceroyl phosphate -> H+ + phosphate + 3-phospho-d-glycerate  (cytosol)
   Genes: Acyp2 or Acyp1

9. phosphoglycerate kinase, EC 2.7.2.3
   atp c10h12n5o13p3 + 3-phospho-d-glycerate <-> adp c10h12n5o10p2 + 3-phospho-d-glyceroyl phosphate  (cytosol)
   Genes: Pgk1 or Pgk2 or LOC113836728

10. Diphosphoglyceromutase, EC 5.4.2.4
   3-phospho-d-glyceroyl phosphate <-> H+ + 2 3 disphospho d glycerate c3h3o10p2  (cytosol)
   Genes: Pgam1 or LOC100770062 or Pgam2 or Bpgm

11. 2,3-bisphosphoglycerate 3-phosphatase
   h2o + 2 3 disphospho d glycerate c3h3o10p2 -> phosphate + d-glycerate 2-phosphate  (cytosol)
   Genes: Minpp1

12. enolase, EC 4.2.1.11
   d-glycerate 2-phosphate <-> h2o + phosphoenolpyruvate  (cytosol)
   Genes: LOC100750346 or Eno3 or LOC100752856 or Eno2 or LOC100766078 or Eno4 or LOC113830659

13. pyruvate kinase, EC 2.7.1.40
   H+ + adp c10h12n5o10p2 + phosphoenolpyruvate -> atp c10h12n5o13p3 + pyruvate  (cytosol)
   Genes: Pklr or Pkm or LOC100774420

14. L-lactate dehydrogenase, EC 1.1.1.27
   NAD+ + (s)-lactate <-> H+ + NADH + pyruvate  (cytosol)
   Genes: Ldha or LOC100751672 or Ldhb or LOC100770821 or LOC100764142

15. GTP:pyruvate O2-phosphotransferase Purine metabolism EC:2.7.1.40
   H+ + gdp c10h12n5o11p2 + phosphoenolpyruvate -> pyruvate + gtp c10h12n5o14p3  (cytosol)
   Genes: Pklr or Pkm or LOC100774420

16. CTP:pyruvate O2-phosphotransferase EC:2.7.1.40
   H+ + phosphoenolpyruvate + cdp c9h12n3o11p2 -> pyruvate + ctp c9h12n3o14p3  (cytosol)
   Genes: Pklr or Pkm or LOC100774420

17. Pyruvate kinase(2)
   H+ + udp c9h11n2o12p2 + phosphoenolpyruvate -> pyruvate + Uridine 5'-triphosphate  (cytosol)
   Genes: Pklr or Pkm or LOC100774420

18. Pyruvate kinase (dATP), EC 2.7.1.40
   H+ + phosphoenolpyruvate + dadp c10h12n5o9p2 -> pyruvate + datp c10h12n5o12p3  (cytosol)
   Genes: Pklr or Pkm or LOC100774420

19. Glycolysis / Glyconeogenesis EC:2.7.1.1, EC 2.7.1.2
   d-glucose + datp c10h12n5o12p3 -> H+ + d-glucose 6-phosphate + dadp c10h12n5o9p2  (cytosol)
   Genes: Gck or Hk1 or Hk2 or Hk3 or Hkdc1

20. Alpha-D-Glucose 6-Phosphate Ketol-Isomerase
   beta-d-glucose-6-phosphate <-> d-glucose 6-phosphate  (cytosol)
   Genes: Gpi

21. glucose-6-phosphate isomerase, EC 5.3.1.9
   d-glucose 6-phosphate <-> d-fructose 6-phosphate  (cytosol)
   Genes: Gpi

22. Beta-D-Glucose 6-Phosphate Ketol-Isomerase
   beta-d-glucose-6-phosphate <-> d-fructose 6-phosphate  (cytosol)
   Genes: Gpi

23. phosphofructokinase, EC 2.7.1.11
   atp c10h12n5o13p3 + d-fructose 6-phosphate -> H+ + adp c10h12n5o10p2 + d-fructose 1,6-bisphosphate  (cytosol)
   Genes: Pfkp or Pfkl or Pfkm or (Pfkp and Pfkl) or (Pfkp and Pfkm) or (Pfkm and Pfkl)

24. fructose-bisphosphatase, EC 3.1.3.11
   h2o + d-fructose 1,6-bisphosphate -> phosphate + d-fructose 6-phosphate  (cytosol)
   Genes: LOC103160952 or LOC100761248

25. phosphoglucomutase, EC 5.4.2.2, 5.4.2.5, 5.4.2.8
   d-glucose 1-phosphate <-> d-glucose 6-phosphate  (cytosol)
   Genes: Pgm1 or Pgm2 or Pgm5

26. Pyruvate kinase (dGTP)
   H+ + phosphoenolpyruvate + dgdp c10h12n5o10p2 -> pyruvate + dgtp c10h12n5o13p3  (cytosol)
   Genes: Pklr or Pkm or LOC100774420

27. phosphoglycerate mutase, EC 5.4.2.1, 5.4.2.11, 5.4.2.12
   d-glycerate 2-phosphate <-> 3-phospho-d-glycerate  (cytosol)
   Genes: Pgam1 or LOC100770062 or Pgam2 or Bpgm

28. Diphosphoglycerate phosphatase
   h2o + 2 3 disphospho d glycerate c3h3o10p2 -> phosphate + 3-phospho-d-glycerate  (cytosol)
   Genes: Pgam1 or LOC100770062 or Pgam2 or Bpgm

29. hexokinase (D-glucose:ATP), EC 2.7.1.1, 2.7.1.2
   atp c10h12n5o13p3 + d-glucose -> H+ + adp c10h12n5o10p2 + d-glucose 6-phosphate  (cytosol)
   Genes: Gck or Hk1 or Hk2 or Hk3 or Hkdc1

30. Pyruvate dehydrogenase, EC 1.2.1, 1.2.1.51, 1.2.4.1
   pyruvate + CoA + NAD+ -> acetyl-coa + NADH + co2  (mitochondrion)
   Genes: Dlat and (Dld or LOC113833384) and Pdhx and (Pdha1 or LOC100772790) and Pdhb

31. Phosphoenolpyruvate carboxykinase (GTP), EC 4.1.1.32
   oxaloacetate + gtp c10h12n5o14p3 -> co2 + gdp c10h12n5o11p2 + phosphoenolpyruvate  (mitochondrion)
   Genes: Pck2 or Pck1

32. (S)-Lactate:NAD+ oxidoreductase Glycolysis / Gluconeogenesis / Pyruvate metabolism EC:1.1.1.27
   NAD+ + (s)-lactate <-> pyruvate + H+ + NADH  (peroxisome)
   Genes: Ldha or Ldhb or LOC100770821 or LOC100764142

33. glycerol-3-phosphate dehydrogenase (NAD), peroxisome, EC 1.1.1.8, 1.1.1.94
   NAD+ + glycerol 3-phosphate <-> H+ + NADH + dihydroxyacetone phosphate  (peroxisome)
   Genes: Gpd1 or LOC100768514 or Gpd1l

34. Glycolysis / Glyconeogenesis EC:2.7.1.1
   d-glucose + itp c10h11n4o14p3 -> H+ + d-glucose 6-phosphate + idp c10h11n4o11p2  (cytosol)
   Genes: Gck or Hk1 or Hk2 or Hk3 or Hkdc1

35. D-Glucose 1-Epimerase
   d-glucose <-> beta-d-glucose  (cytosol)
   Genes: Galm

36. Hexokinase (Beta D-glucose:ATP)
   atp c10h12n5o13p3 + beta-d-glucose -> H+ + adp c10h12n5o10p2 + beta-d-glucose-6-phosphate  (cytosol)
   Genes: Gck or Hk1 or Hk2 or Hk3 or Hkdc1

37. ADP:D-Glucose 6-Phosphotransferase
   adp c10h12n5o10p2 + beta-d-glucose -> amp c10h12n5o7p + H+ + beta-d-glucose-6-phosphate  (cytosol)
   Genes: Adpgk

38. ADP-dependent glucokinase
   adp c10h12n5o10p2 + d-glucose -> H+ + amp c10h12n5o7p + d-glucose 6-phosphate  (endoplasmic reticulum)
   Genes: Adpgk

39. glucose-6-phosphate phosphatase, edoplasmic reticular, EC 3.1.3.58, 3.1.3.9
   h2o + d-glucose 6-phosphate -> d-glucose + phosphate  (endoplasmic reticulum)
   Genes: G6pc2 or G6pc1 or G6pc3

40. Carbamoyl phosphate phosphotransferase, endoplasmic reticulum
   H+ + d-glucose + carbamoyl phosphate -> co2 + d-glucose 6-phosphate + ammonium  (endoplasmic reticulum)
   Genes: G6pc1 or G6pc2 or G6pc3